A KEGG organism pathway
Organism: Bacillus sp. E25 (Prokaryotes > Bacteria > Bacilli > Bacillus)
Genes are placed on KEGG's reference pathway by orthology. The organism may not use every step.

## Reaction sequence 1
(1) GTP => 2,5-Diamino-6-(5-phospho-D-ribosylamino)pyrimidin-4(3H)-one. GTP + 4 H2O <=> Formate + 2,5-Diamino-6-(5-phospho-D-ribosylamino)pyrimidin-4(3H)-one + 2 Orthophosphate (R00425, EC 3.5.4.25). Catalysed by 3,4-dihydroxy 2-butanone 4-phosphate synthase / GTP cyclohydrolase II: DPQ26_23485.
(2) 2,5-Diamino-6-(5-phospho-D-ribosylamino)pyrimidin-4(3H)-one => 5-Amino-6-(5'-phosphoribosylamino)uracil. 2,5-Diamino-6-(5-phospho-D-ribosylamino)pyrimidin-4(3H)-one + H2O <=> 5-Amino-6-(5'-phosphoribosylamino)uracil + Ammonia (R03459, EC 3.5.4.26). Catalysed by diaminohydroxyphosphoribosylaminopyrimidine deaminase / 5-amino-6-(5-phosphoribosylamino)uracil reductase: ribD (DPQ26_23475).
(3) 5-Amino-6-(5'-phosphoribosylamino)uracil => 5-Amino-6-(5'-phospho-D-ribitylamino)uracil. 5-Amino-6-(5'-phospho-D-ribitylamino)uracil + NADP+ <=> 5-Amino-6-(5'-phosphoribosylamino)uracil + NADPH + H+ (R03458, EC 1.1.1.193). Catalysed by diaminohydroxyphosphoribosylaminopyrimidine deaminase / 5-amino-6-(5-phosphoribosylamino)uracil reductase: ribD.
(4) 5-Amino-6-(5'-phospho-D-ribitylamino)uracil => 5-Amino-6-(1-D-ribitylamino)uracil. 5-Amino-6-(5'-phospho-D-ribitylamino)uracil + H2O <=> 5-Amino-6-(1-D-ribitylamino)uracil + Orthophosphate (R07280, EC 3.1.3.104). Catalysed by 5-amino-6-(5-phospho-D-ribitylamino)uracil phosphatase: DPQ26_06320.
(5) New starting compound: D-Ribulose 5-phosphate => L-3,4-Dihydroxybutan-2-one 4-phosphate. D-Ribulose 5-phosphate <=> L-3,4-Dihydroxybutan-2-one 4-phosphate + Formate (R07281, EC 4.1.99.12). Catalysed by 3,4-dihydroxy 2-butanone 4-phosphate synthase / GTP cyclohydrolase II: DPQ26_23485.
(6) 5-Amino-6-(1-D-ribitylamino)uracil + L-3,4-Dihydroxybutan-2-one 4-phosphate => 6,7-Dimethyl-8-(D-ribityl)lumazine. 5-Amino-6-(1-D-ribitylamino)uracil + L-3,4-Dihydroxybutan-2-one 4-phosphate <=> 6,7-Dimethyl-8-(D-ribityl)lumazine + 2 H2O + Orthophosphate (R04457, EC 2.5.1.78). Catalysed by 6,7-dimethyl-8-ribityllumazine synthase: DPQ26_23490.
(7) 6,7-Dimethyl-8-(D-ribityl)lumazine => Riboflavin. 2 6,7-Dimethyl-8-(D-ribityl)lumazine <=> Riboflavin + 5-Amino-6-(1-D-ribitylamino)uracil (R00066, EC 2.5.1.9). Catalysed by riboflavin synthase: ribE (DPQ26_23480).
(8) Riboflavin => FMN. ATP + Riboflavin <=> ADP + FMN (R00549, EC 2.7.1.26). Catalysed by riboflavin kinase / FMN adenylyltransferase: DPQ26_21930.
(9) FMN => FAD. ATP + FMN <=> Diphosphate + FAD (R00161, EC 2.7.7.2). Catalysed by riboflavin kinase / FMN adenylyltransferase: DPQ26_21930.

## Further reactions
* FMN => Reduced FMN. Reduced FMN + NADP+ <=> FMN + NADPH + H+ (R05706, EC 1.5.1.38). Catalysed by FMN reductase (NADPH): DPQ26_08515.
* Dimethylallyl diphosphate => Dimethylallyl phosphate. Dimethylallyl diphosphate + H2O <=> Dimethylallyl phosphate + Orthophosphate (R12896, EC 3.6.1.-). Catalysed by ADP-ribose diphosphatase: DPQ26_23400.
* Prenol => Dimethylallyl phosphate. Prenol + ATP <=> Dimethylallyl phosphate + ADP (R12897, EC 2.7.1.-). Catalysed by hydroxyethylthiazole kinase: DPQ26_02420.

Name of this pathway: Riboflavin metabolism - Bacillus sp. E25
KEGG pathway baez00740
Class: Metabolism > Metabolism of cofactors and vitamins

## Modules complete in this genome
* Riboflavin biosynthesis, plants and bacteria, GTP => riboflavin/FMN/FAD (M00125)
